One subsystem of Lactobacillus salivarius JCM1046 (Tjmoutinho/Lactobacillus), a genome-scale metabolic model of Ligilactobacillus salivarius: 18 reactions and 5 genes.
The model file names no subsystems; reactions are grouped by the subsystem or pathway that their identifiers have in BiGG, VMH, KEGG or MetaCyc, so a group may be only a fragment of its pathway.

reaction | equation | compartment | EC | gene rule | PMID
Dodecanoyl-[acyl-carrier protein]:malonyl-CoA C-acyltransferase(decarboxylating, oxoacyl- and enoyl-reducing) | NADH + 2 H+ + (2E)-Dodecenoyl-[acp] => NAD + Dodecanoyl-ACP | cytosol | 1.3.1.9, 2.3.1.86 | 1624_._19_._peg_._460 | -
dodecanoyl-[acyl-carrier-protein]:malonyl-[acyl-carrier-protein] C-acyltransferase (decarboxylating) | Dodecanoyl-ACP + Malonyl-acyl-carrierprotein- => CO2 + 3-oxotetradecanoyl-acp + ACP | cytosol | 2.3.1.179, 2.3.1.180, 2.3.1.41 | (1624_._19_._peg_._1217 or 1624_._19_._peg_._450) and 1624_._19_._peg_._454 | -
[Acyl-carrier-protein] acetyltransferase | CoA + H+ + hexadecanoyl-acp <=> Palmitoyl-CoA + ACP | cytosol | - | 1624_._19_._peg_._452 | -
Malonyl-CoA:[acyl-carrier-protein] S-malonyltransferase | H+ + Malonyl-CoA + ACP <=> CoA + Malonyl-acyl-carrierprotein- | cytosol | 2.3.1.39, 2.3.1.85, 2.3.1.86 | 1624_._19_._peg_._452 | -
butyryl-[acyl-carrier protein]:malonyl-[acyl-carrier-protein] C-acyltransferase (decarboxylating) | Butyryl-ACP + Malonyl-acyl-carrierprotein- => CO2 + 3-Oxohexanoyl-[acp] + ACP | cytosol | 2.3.1.179, 2.3.1.180, 2.3.1.41 | (1624_._19_._peg_._1217 or 1624_._19_._peg_._450) and 1624_._19_._peg_._454 | -
acetyl-CoA:[acyl-carrier-protein] S-acetyltransferase | Acetyl-CoA + ACP <=> CoA + Acetyl-ACP | cytosol | 2.3.1.179, 2.3.1.180, 2.3.1.38 | (1624_._19_._peg_._1217 or 1624_._19_._peg_._450) and 1624_._19_._peg_._454 | -
Acyl-[acyl-carrier-protein]:malonyl-[acyl-carrier-protein] C-acyltransferase (decarboxylating) | Malonyl-acyl-carrierprotein- + Acetyl-ACP => CO2 + Acetoacetyl-ACP + ACP | cytosol | 2.3.1.179, 2.3.1.180, 2.3.1.41 | (1624_._19_._peg_._1217 or 1624_._19_._peg_._450) and 1624_._19_._peg_._454 | -
hexanoyl-[acyl-carrier protein]:malonyl-[acyl-carrier-protein] C-acyltransferase (decarboxylating) | H+ + Hexanoyl-ACP + Malonyl-acyl-carrierprotein- => CO2 + 3-oxooctanoyl-acp + ACP | cytosol | 2.3.1.179, 2.3.1.180, 2.3.1.41 | (1624_._19_._peg_._1217 or 1624_._19_._peg_._450) and 1624_._19_._peg_._454 | -
Decanoyl-[acyl-carrier protein]:malonyl-[acyl-carrier-protein] C-acyltransferase (decarboxylating) | Decanoyl-ACP + Malonyl-acyl-carrierprotein- => CO2 + 3-oxododecanoyl-acp + ACP | cytosol | 2.3.1.179, 2.3.1.180, 2.3.1.41 | (1624_._19_._peg_._1217 or 1624_._19_._peg_._450) and 1624_._19_._peg_._454 | -
Tetradecanoyl-[acyl-carrier protein]:malonyl-[acyl-carrier-protein] C-acyltransferase (decarboxylating) | Myristoyl-ACP + Malonyl-acyl-carrierprotein- => CO2 + 3-oxohexadecanoyl-acp + ACP | cytosol | 2.3.1.179, 2.3.1.180, 2.3.1.41 | (1624_._19_._peg_._1217 or 1624_._19_._peg_._450) and 1624_._19_._peg_._454 | -
Octanoyl-[acyl-carrier protein]:malonyl-[acyl-carrier-protein] C-acyltransferase (decarboxylating) | Octanoyl-ACP + Malonyl-acyl-carrierprotein- => CO2 + 3-oxodecanoyl-acp + ACP | cytosol | 2.3.1.179, 2.3.1.180, 2.3.1.41 | (1624_._19_._peg_._1217 or 1624_._19_._peg_._450) and 1624_._19_._peg_._454 | -
Decanoyl-[acyl-carrier protein]:malonyl-CoA C-acyltransferase(decarboxylating, oxoacyl- and enoyl-reducing) | NADH + 2 H+ + (2E)-Decenoyl-[acp] => NAD + Decanoyl-ACP | cytosol | 1.3.1.9, 2.3.1.86 | 1624_._19_._peg_._460 | -
Butyryl-[acyl-carrier protein]:malonyl-CoA C-acyltransferase(decarboxylating, oxoacyl- and enoyl-reducing) | NADH + 2 H+ + But-2-enoyl-[acyl-carrier protein] => NAD + Butyryl-ACP | cytosol | 1.3.1.9, 2.3.1.86 | 1624_._19_._peg_._460 | -
rxn07579 | NADH + H+ + (2E)-Octadecenoyl-[acp] <=> NAD + Stearoyl-[acyl-carrier protein] | cytosol | 1.3.1.-, 1.3.1.9 | 1624_._19_._peg_._460 | -
Octanoyl-[acyl-carrier protein]:malonyl-CoA C-acyltransferase(decarboxylating, oxoacyl- and enoyl-reducing) | NADH + H+ + (2E)-Octenoyl-[acp] => NAD + Octanoyl-ACP | cytosol | 1.3.1.9, 2.3.1.86 | 1624_._19_._peg_._460 | -
Hexadecanoyl-[acyl-carrier protein]:malonyl-CoA C-acyltransferase(decarboxylating, oxoacyl- and enoyl-reducing) | NADH + H+ + (2E)-Hexadecenoyl-[acp] => NAD + hexadecanoyl-acp | cytosol | 1.3.1.9, 2.3.1.86 | 1624_._19_._peg_._460 | -
Tetradecanoyl-[acyl-carrier protein]:malonyl-CoA C-acyltransferase(decarboxylating, oxoacyl- and enoyl-reducing) | NADH + 2 H+ + (2E)-Tetradecenoyl-[acp] => NAD + Myristoyl-ACP | cytosol | 1.3.1.9, 2.3.1.86 | 1624_._19_._peg_._460 | -
Hexanoyl-[acyl-carrier protein]:malonyl-CoA C-acyltransferase(decarboxylating, oxoacyl- and enoyl-reducing) | NADH + H+ + (2E)-Hexenoyl-[acp] => NAD + Hexanoyl-ACP | cytosol | 1.3.1.9, 2.3.1.86 | 1624_._19_._peg_._460 | -

Genes: 1624_._19_._peg_._1217, 1624_._19_._peg_._450, 1624_._19_._peg_._454, 1624_._19_._peg_._460, 1624_._19_._peg_._452

Subsystem: Fatty acid biosynthesis